IDNCAT-PWY, KETOGLUCONMET-PWY in an organism or community that the file does not name
Subsystem of Generated from BioCyc Pathway/Genome Database (djinnome/ypes214092cyc), a genome-scale metabolic model of an organism or community that the file does not name. It holds 4 reactions and 1 gene.

reaction | equation | compartment | EC | gene rule | PMID
1.1.1.264-RXN-L-IDONATE/NAD//5-DEHYDROGLUCONATE/NADH/PROTON.46. | L-idonate + NAD+ -> 5-dehydro-D-gluconate + NADH + H+ | CCO-CYTOSOL | 1.1.1.264 | - | -
GLUCONATE-5-DEHYDROGENASE-RXN-GLUCONATE/NAD//5-DEHYDROGLUCONATE/NADH/PROTON.46. | 5-dehydro-D-gluconate + NADH + H+ -> D-gluconate + NAD+ | CCO-CYTOSOL | 1.1.1.69 | YPO2539 | -
GLUCONATE-5-DEHYDROGENASE-RXN-GLUCONATE/NADP//5-DEHYDROGLUCONATE/NADPH/PROTON.48. | 5-dehydro-D-gluconate + NADPH + H+ -> D-gluconate + NADP+ | CCO-CYTOSOL | 1.1.1.69 | YPO2539 | -
1.1.1.264-RXN-L-IDONATE/NADP//5-DEHYDROGLUCONATE/NADPH/PROTON.48. | L-idonate + NADP+ -> 5-dehydro-D-gluconate + NADPH + H+ | CCO-CYTOSOL | 1.1.1.264 | - | -